pyrimidine conversions in Shewanella amazonensis SB2B
Subsystem of Shewanella_amazonensis_SB2B_SEED_model (yw595/SEED), a genome-scale metabolic model of Shewanella amazonensis SB2B. It holds 29 reactions and 16 genes.

- ATP + CMP <-> ADP + CDP in the cytosol. ATP:CMP phosphotransferase (EC 2.7.4.14, 2.7.4.25), encoded by peg.1639.
- ATP + CDP <-> ADP + CTP in the cytosol. ATP:nucleoside-diphosphate phosphatransferase (EC 2.7.4.6), encoded by peg.1228.
- ATP + NH3 + UTP <-> ADP + Phosphate + CTP + 2 H+ in the cytosol. UTP:ammonia ligase(ADP-forming) (EC 6.3.4.2), encoded by peg.974.
- H2O + CTP + H+ -> NH3 + UTP in the cytosol. CTP aminohydrolase (EC 3.5.4.13), encoded by peg.1921.
- ATP + UDP <-> ADP + UTP in the cytosol. ATP:nucleoside-diphosphate phosphatransferase (EC 2.7.4.6), encoded by peg.1228.
- H2O + ATP + L-Glutamine + UTP -> ADP + Phosphate + L-Glutamate + CTP + 2 H+ in the cytosol. UTP:ammonia ligase(ADP-forming) (EC 6.3.4.2), encoded by peg.974.
- H2O + 2',3'-Cyclic UMP -> 3'-UMP in the cytosol. 2',3'-Cyclic UMP 3'-nucleotidohydrolase (EC 3.1.4.16), encoded by peg.1478.
- ATP + IDP <-> ADP + ITP in the cytosol. ATP:nucleoside-diphosphate phosphatransferase (EC 2.7.4.6), encoded by peg.1228.
- H2O + dCMP -> Phosphate + H+ + Deoxycytidine in the cytosol. 2'-Deoxycytidine 5'-monophosphate phosphohydrolase (EC 3.1.3.5), encoded by (peg.1900) or (peg.2220).
- H2O + H+ + Deoxycytidine -> NH3 + Deoxyuridine in the cytosol. Deoxycytidine aminohydrolase (EC 3.5.4.5), encoded by peg.1855.
- ATP + Deoxyuridine <-> ADP + dUMP in the cytosol. ATP:deoxyuridine 5'-phosphotransferase (EC 2.7.1.21), encoded by peg.1105.
- 5-10-Methylenetetrahydrofolate + dUMP -> dTMP + Dihydrofolate in the cytosol. 5,10-Methylenetetrahydrofolate:dUMP C-methyltransferase (EC 2.1.1.45), encoded by peg.817.
- ATP + dTMP <-> ADP + dTDP in the cytosol. ATP:dTMP phosphotransferase (EC 2.7.4.9), encoded by peg.1918.
- ATP + dTDP <-> ADP + TTP in the cytosol. ATP:nucleoside-diphosphate phosphatransferase (EC 2.7.4.6), encoded by peg.1228.
- ATP + Thymidine <-> ADP + dTMP in the cytosol. ATP:thymidine 5'-phosphotransferase (EC 2.7.1.21), encoded by peg.1105.
- H2O + dTMP -> Phosphate + H+ + Thymidine in the cytosol. Thymidylate 5'-phosphohydrolase (EC 3.1.3.5), encoded by (peg.1900) or (peg.2220).
- Phosphate + H+ + Thymidine <-> Thymine + deoxyribose-1-phosphate in the cytosol. Thymidine:orthophosphate deoxyribosyltransferase (EC 2.4.2.2, 2.4.2.4), encoded by peg.914.
- Phosphate + H+ + Deoxyuridine <-> Uracil + deoxyribose-1-phosphate in the cytosol. deoxyuridine:orthophosphate 2-deoxy-D-ribosyltransferase (EC 2.4.2.1), encoded by peg.916.
- Phosphate + H+ + Uridine <-> Uracil + Ribose 1-phosphate in the cytosol. Uridine:orthophosphate ribosyltransferase (EC 2.4.2.3), encoded by peg.390.
- Uracil + PRPP -> PPi + UMP in the cytosol. UMP:pyrophosphate phosphoribosyltransferase (EC 2.4.2.9), encoded by peg.1968.
- H2O + UMP -> Phosphate + H+ + Uridine in the cytosol. Uridine 5'-monophosphate phosphohydrolase (EC 3.1.3.5), encoded by (peg.1900) or (peg.2220).
- ATP + dUDP <-> ADP + dUTP in the cytosol. ATP:nucleoside-diphosphate phosphatransferase (EC 2.7.4.6), encoded by peg.1228.
- H2O + 2',3'-Cyclic CMP -> 3'-CMP in the cytosol. 2',3'-Cyclic CMP 3'-nucleotidohydrolase (EC 3.1.4.16), encoded by peg.1478.
- NADPH + H+ + trdox <-> NADP + trdrd in the cytosol. TRDR (EC 1.8.1.9), encoded by peg.1670.
- ATP + dCMP <-> ADP + dCDP in the cytosol. ATP:CMP phosphotransferase (EC 2.7.4.14, 2.7.4.25), encoded by peg.1639.
- ATP + dCDP <-> ADP + dCTP in the cytosol. ATP:nucleoside-diphosphate phosphatransferase (EC 2.7.4.6), encoded by peg.1228.
- H2O + H+ + dCTP -> NH3 + dUTP in the cytosol. dCTP aminohydrolase (EC 3.5.4.13), encoded by peg.1921.
- H2O + CMP -> Phosphate + H+ + Cytidine in the cytosol. Cytidine-5'-monophosphate phosphohydrolase (EC 3.1.3.5), encoded by (peg.1900) or (peg.2220).
- H2O + H+ + Cytidine -> NH3 + Uridine in the cytosol. Cytidine aminohydrolase (EC 3.5.4.5), encoded by peg.1855.